Nucleotide excision repair - Bradyrhizobium brasilense 5G1B
KEGG pathway baut03420
Organism: Bradyrhizobium brasilense 5G1B (Prokaryotes > Bacteria > Alphaproteobacteria > Bradyrhizobium)
Derived from the reference map by orthology, which does not show that the pathway is active here.
Class: Genetic Information Processing > Replication and repair

[Genes]
mfd (QA635_22445): transcription-repair coupling factor [K03723; EC 5.6.2.4]
QA635_30235: helicase-related protein [K03723; EC 5.6.2.4]
QA635_08935: excinuclease ABC subunit UvrA [K03701]
uvrA (QA635_22765): excinuclease ABC subunit UvrA [K03701]
QA635_34970: excinuclease ABC subunit UvrA [K03701]
uvrB (QA635_06845): excinuclease ABC subunit UvrB [K03702]
uvrC (QA635_35880): excinuclease ABC subunit UvrC [K03703]
QA635_13640: UvrD-helicase domain-containing protein [K03657; EC 5.6.2.4]
QA635_22220: ATP-dependent helicase [K03657; EC 5.6.2.4]
polA (QA635_04650): DNA polymerase I [K02335; EC 2.7.7.7]
ligA (QA635_13540): NAD-dependent DNA ligase LigA [K01972; EC 6.5.1.2]
